Genome-scale model of Yarrowia lipolytica W29 (yhong075-sketch/iyali26_gem): Riboflavin metabolism
Organism: Yarrowia lipolytica
11 reactions and 15 genes.

1. 3,4-dihydroxy-2-butanone-4-phosphate synthase (R34), EC 4.1.99.12
   D-ribulose 5-phosphate => formate + 2-hydroxy-3-oxobutyl phosphate  (cytoplasm)
   Genes: YALI1_B12042g [YALI1B12042g]
   KEGG R07281; MetaNetX MNXR190886

2. riboflavin synthase (R699), EC 2.5.1.78
   2-hydroxy-3-oxobutyl phosphate + 5-amino-6-(D-ribitylamino)uracil => 2 H2O + phosphate + 6,7-dimethyl-8-(1-D-ribityl)lumazine  (cytoplasm)
   Genes: YALI1_A12284g [YALI1A12284g]
   MetaNetX MNXR179128

3. riboflavin synthase (R700), EC 2.5.1.9
   2 6,7-dimethyl-8-(1-D-ribityl)lumazine => riboflavin + 5-amino-6-(D-ribitylamino)uracil  (cytoplasm)
   Genes: YALI1_C01520g [YALI1C01520g]
   MetaNetX MNXR179128

4. riboflavin kinase (R697), EC 2.7.1.26
   ATP + riboflavin => ADP + FMN  (cytoplasm)
   Genes: COBRAProtein603 [YALI1B02806g]
   KEGG R00549; MetaNetX MNXR198808

5. FMN adenylyltransferase (R306), EC 2.7.7.2
   ATP + FMN => diphosphate + FAD  (cytoplasm)
   Genes: YALI1_D33889g [YALI1D33889g]
   KEGG R00161; MetaNetX MNXR198814

6. acid phosphatase (secreted) (R94), EC 3.1.3.2
   FMN + H2O => phosphate + riboflavin  (extracellular)
   Genes: YALI1_C09285g [YALI1C09285g] or (YALI1_A12688g [YALI1A12688g] and COBRAProtein92 [YALI1E32054g] and YALI1_E38701g [YALI1E38701g] and COBRAProtein94 [YALI1E41893g] and YALI1_F30289g [YALI1F30289g] and YALI1_F33143g [YALI1F33143g])
   KEGG R00548; MetaNetX MNXR198812

7. GTP cyclohydrolase II (R378), EC 3.5.4.25
   3 H2O + GTP => 2 H+_p+1 + formate + 2,5-diamino-4-hydroxy-6-(5-phosphoribosylamino)pyrimidine + diphosphate  (cytoplasm)
   Genes: YALI1_E02885g [YALI1E02885g]
   MetaNetX MNXR198476

8. 2,5-diamino-6-ribosylamino-4(3H)-pyrimidinone 5'-phosphate reductase (NADPH) (R12), EC 1.1.1.302
   3 H+_p+1 + 2,5-diamino-4-hydroxy-6-(5-phosphoribosylamino)pyrimidine + NADPH => 2,5-diamino-6-(5-phosphono)ribitylamino-4(3H)-pyrimidinone + NADP(+)_C21H28N7O17P3  (cytoplasm)
   Genes: YALI1_D08339g [YALI1D08339g]
   Rhea 27278, 27279; KEGG R09376; MetaNetX MNXR112804

9. 2,5-diamino-6-ribitylamino-4(3H)-pyrimidinone 5'-phosphate deaminase (R11), EC 3.5.4.-, 5.4.99.28
   H2O + 2,5-diamino-6-(5-phosphono)ribitylamino-4(3H)-pyrimidinone => 2 H+_p+1 + 5-amino-6-(5-phosphoribitylamino)uracil + ammonium  (cytoplasm)
   Genes: YALI1_F16069g [YALI1F16069g]
   MetaNetX MNXR196257

10. riboflavin kinase (R698), EC 2.7.1.26
   ATP + riboflavin => ADP + FMN  (mitochondria)
   Genes: COBRAProtein603 [YALI1B02806g]
   KEGG R00549; MetaNetX MNXR198808

11. FMN adenylyltransferase (R1125), EC 2.7.7.2
   ATP + FMN => diphosphate + FAD  (mitochondria)
   KEGG R00161; MetaNetX MNXR198814

Genes: YALI1_F16069g, YALI1_D08339g, YALI1_B12042g, YALI1_C09285g, YALI1_A12688g, COBRAProtein92, YALI1_E38701g, COBRAProtein94, YALI1_F30289g, YALI1_F33143g, YALI1_D33889g, YALI1_E02885g, COBRAProtein603, YALI1_A12284g, YALI1_C01520g